Nitrogen metabolism in an organism or community that the file does not name
Subsystem of iNX1344_original (zoey-rw/soil_microbe_GEMs), a genome-scale metabolic model of an organism or community that the file does not name. It holds 6 reactions and 11 genes.

1. Rnxatu0731
   5 M00079 + 3 M00005 + M00087 -> 2 M00001 + M00014 + 3 M00006  (cytosol)
   Genes: Atu3902 or Atu1013 or Atu3901 Closed in the default model.

2. Rnxatu0734
   M00001 + M00003 + M00785 -> M00079 + M00004 + 2 M00499  (cytosol)
   Genes: Atu4389 or Atu4388

3. Rnxatu0732
   5 M00079 + 3 M00004 + M00087 -> 2 M00001 + M00014 + 3 M00003  (cytosol)
   Genes: Atu1013 or (Atu3902 and Atu3900 and Atu3901) Closed in the default model.

4. Rnxatu0735
   M00001 + M00011 -> M00079 + M00283  (cytosol)
   Genes: Atu2488

5. Rnxatu0736
   M00001 + M00499 + M00124 -> M00079 + M00087 + M00125  (cytosol)
   Genes: Atu4382

6. nitrite:acceptor oxidoreductase
   M00004 + M00241 -> M00001 + M00003 + M00087  (cytosol)
   Genes: Atu3908 and Atu4408 and Atu4409

Genes: Atu3902, Atu1013, Atu3901, Atu3900, Atu3908, Atu4408, Atu4409, Atu4389, Atu4388, Atu2488, Atu4382